Fatty Acid  Biosynthesis in Bacteroides thetaiotaomicron VPI-5482
Subsystem of modelJoint_HS_ALL_c400 (opencobra/cobratoolbox), a genome-scale metabolic model of Bacteroides thetaiotaomicron VPI-5482. It holds 15 reactions and 3 genes.

1. 1,2 diacylglycerol transport via flipping (periplasm to cytoplasm, n-C12:0)
   KP12dgr120 [compartment p] => KP12dgr120 [cytosol]

2. 1,2 diacylglycerol transport via flipping (periplasm to cytoplasm, n-C14:0)
   KP12dgr140 [compartment p] => KP12dgr140 [cytosol]

3. 1,2 diacylglycerol transport via flipping (periplasm to cytoplasm, n-C14:1)
   KP12dgr141 [compartment p] => KP12dgr141 [cytosol]

4. 1,2 diacylglycerol transport via flipping (periplasm to cytoplasm, n-C16:0)
   KP12dgr160 [compartment p] => KP12dgr160 [cytosol]

5. 1,2 diacylglycerol transport via flipping (periplasm to cytoplasm, n-C16:1)
   KP12dgr161 [compartment p] => KP12dgr161 [cytosol]

6. 1,2 diacylglycerol transport via flipping (periplasm to cytoplasm, n-C18:0)
   KP12dgr180 [compartment p] => KP12dgr180 [cytosol]

7. 1,2 diacylglycerol transport via flipping (periplasm to cytoplasm, n-C18:1)
   KP12dgr181 [compartment p] => KP12dgr181 [cytosol]

8. acetyl-CoA C-acetyltransferase
   2 KPaccoa <=> KPcoa + KPaacoa  (cytosol)
   Genes: KPN_03268 or KPN_01540 or KPN_02055

9. cardiolipin hydrolase (periplasm, n-C12:0)
   KPh2o + KPclpn120 => KPh + KPpa120 + KPpg120  (compartment p)

10. cardiolipin hydrolase (periplasm, n-C14:0)
   KPh2o + KPclpn140 => KPh + KPpa140 + KPpg140  (compartment p)

11. cardiolipin hydrolase (periplasm, n-C14:1)
   KPh2o + KPclpn141 => KPh + KPpa141 + KPpg141  (compartment p)

12. cardiolipin hydrolase (periplasm, n-C16:0)
   KPh2o + KPclpn160 => KPh + KPpg160 + KPpa160  (compartment p)

13. cardiolipin hydrolase (periplasm, n-C16:1)
   KPh2o + KPclpn161 => KPh + KPpg161 + KPpa161  (compartment p)

14. cardiolipin hydrolase (periplasm, n-C18:0)
   KPh2o + KPclpn180 => KPh + KPpa180 + KPpg180  (compartment p)

15. cardiolipin hydrolase (periplasm, n-C18:1)
   KPh2o + KPclpn181 => KPh + KPpg181 + KPpa181  (compartment p)